AGORA2 Parabacteroides distasonis ATCC 8503: Tryptophan metabolism
Organism: Parabacteroides distasonis ATCC 8503
9 reactions and 12 genes.
Reactions are grouped by the subsystem they have in other AGORA2 strains.

1. anthranilate synthase (ANS), EC 4.1.3.27
   chorismate + L-glutamine -> anthranilate + L-glutamate + H+ + Pyruvate  (cytoplasm)
   Genes: 435591.13.575_2.peg or 435591.13.576_1.peg
   MetaNetX MNXR32743

2. anthranilate phosphoribosyltransferase (ANPRT), EC 2.4.2.18
   anthranilate + 5-Phospho-alpha-D-ribose 1-diphosphate -> Diphosphate + N-(5-Phospho-D-ribosyl)anthranilate  (cytoplasm)
   Genes: 435591.13.574_5.peg
   MetaNetX MNXR68365

3. phosphoribosylanthranilate isomerase (PRAI), EC 5.3.1.24
   N-(5-Phospho-D-ribosyl)anthranilate <-> 1-(2-Carboxyphenylamino)-1-deoxy-D-ribulose 5-phosphate  (cytoplasm)
   Genes: 435591.13.572_6.peg
   MetaNetX MNXR4422

4. indole-3-glycerol-phosphate synthase (IGPS), EC 4.1.1.48
   1-(2-Carboxyphenylamino)-1-deoxy-D-ribulose 5-phosphate + H+ -> C-(3-Indolyl)-glycerol 3-phosphate + CO2 + H2O  (cytoplasm)
   Genes: 435591.13.573_9.peg
   MetaNetX MNXR3091

5. tryptophan synthase (indoleglycerol phosphate) (TRPS1), EC 4.2.1.20
   C-(3-Indolyl)-glycerol 3-phosphate + L-serine -> Glyceraldehyde 3-phosphate + H2O + L-tryptophan  (cytoplasm)
   Genes: 435591.13.571_10.peg or 435591.13.577_11.peg
   MetaNetX MNXR7565

6. tryptophan transaminase (TRPTA), EC 2.6.1.27
   2-Oxoglutarate + L-tryptophan <-> L-glutamate + Indolepyruvate  (cytoplasm)
   Genes: 435591.13.peg.951

7. tryptophan synthase (indoleglycerol phosphate) (TRPS3), EC 4.1.2.8, 4.2.1.20
   C-(3-Indolyl)-glycerol 3-phosphate -> Glyceraldehyde 3-phosphate + Indole  (cytoplasm)
   Genes: 435591.18.peg.586 and 435591.18.peg.592

8. tryptophan synthase (indole) (TRPS2), EC 4.2.1.122, 4.2.1.20
   Indole + L-serine -> H2O + L-tryptophan  (cytoplasm)
   Genes: 435591.18.peg.586 and 435591.18.peg.592

9. anthranilate synthase 2 (ANS2), EC 4.1.3.27
   chorismate + Ammonium -> anthranilate + H2O + H+ + Pyruvate  (cytoplasm)
   Genes: 435591.18.peg.590 and 435591.18.peg.591
   MetaNetX MNXR81688

Genes: 435591.13.574_5.peg, 435591.13.575_2.peg, 435591.13.576_1.peg, 435591.18.peg.590, 435591.18.peg.591, 435591.13.573_9.peg, 435591.13.572_6.peg, 435591.13.571_10.peg, 435591.13.577_11.peg, 435591.18.peg.586, 435591.18.peg.592, 435591.13.peg.951